Pathway: Biosynthesis of amino acids - Acidocella sp. MX-AZ03
KEGG pathway acim01230
Organism: Acidocella sp. MX-AZ03 (Prokaryotes > Bacteria > Alphaproteobacteria > Acidocella)
The steps and any description are KEGG's general ones. This genome's genes are matched to them by orthology.
Class: Pathway map

## Valine/isoleucine biosynthesis, pyruvate => valine / 2-oxobutanoate => isoleucine (module M00019, complete in this genome)
1. Pyruvate => (S)-2-Acetolactate. (S)-2-Acetolactate + CO2 <=> 2 Pyruvate (R00226, EC 2.2.1.6). Catalysed by acetolactate synthase I/II/III large subunit: GT370_14640, GT370_16345; acetolactate synthase I/III small subunit: ilvN (GT370_16340).
2. (S)-2-Acetolactate <=> 3-Hydroxy-3-methyl-2-oxobutanoic acid (R05071, EC 1.1.1.86). Catalysed by ketol-acid reductoisomerase: ilvC (GT370_16540).
3. 3-Hydroxy-3-methyl-2-oxobutanoic acid => (R)-2,3-Dihydroxy-3-methylbutanoate. (R)-2,3-Dihydroxy-3-methylbutanoate + NADP+ <=> 3-Hydroxy-3-methyl-2-oxobutanoic acid + NADPH + H+ (R04440, EC 1.1.1.86). Catalysed by ketol-acid reductoisomerase: ilvC.
  Alternative to steps 2-3: (S)-2-Acetolactate => (R)-2,3-Dihydroxy-3-methylbutanoate. (R)-2,3-Dihydroxy-3-methylbutanoate + NADP+ <=> (S)-2-Acetolactate + NADPH + H+ (R04439, EC 1.1.1.86). Catalysed by ketol-acid reductoisomerase: ilvC.
4. (R)-2,3-Dihydroxy-3-methylbutanoate => 3-Methyl-2-oxobutanoic acid. (R)-2,3-Dihydroxy-3-methylbutanoate <=> 3-Methyl-2-oxobutanoic acid + H2O (R04441, EC 4.2.1.9). Catalysed by dihydroxy-acid dehydratase: ilvD (GT370_09515).
5. 3-Methyl-2-oxobutanoic acid <=> L-Valine. L-Valine + 2-Oxoglutarate <=> 3-Methyl-2-oxobutanoic acid + L-Glutamate (R01214, EC 2.6.1.42). Catalysed by branched-chain amino acid aminotransferase: GT370_14810.
6. New starting compound: 2-Oxobutanoate => (S)-2-Aceto-2-hydroxybutanoate. Pyruvate + 2-Oxobutanoate <=> (S)-2-Aceto-2-hydroxybutanoate + CO2 (R08648, EC 2.2.1.6). Catalysed by acetolactate synthase I/II/III large subunit: GT370_14640, GT370_16345; acetolactate synthase I/III small subunit: ilvN.
7. (S)-2-Aceto-2-hydroxybutanoate <=> (R)-3-Hydroxy-3-methyl-2-oxopentanoate (R05069, EC 1.1.1.86). Catalysed by ketol-acid reductoisomerase: ilvC.
8. (R)-3-Hydroxy-3-methyl-2-oxopentanoate => (R)-2,3-Dihydroxy-3-methylpentanoate. (R)-2,3-Dihydroxy-3-methylpentanoate + NADP+ <=> (R)-3-Hydroxy-3-methyl-2-oxopentanoate + NADPH + H+ (R05068, EC 1.1.1.86). Catalysed by ketol-acid reductoisomerase: ilvC.
9. (R)-2,3-Dihydroxy-3-methylpentanoate => (S)-3-Methyl-2-oxopentanoic acid. (R)-2,3-Dihydroxy-3-methylpentanoate <=> (S)-3-Methyl-2-oxopentanoic acid + H2O (R05070, EC 4.2.1.9). Catalysed by dihydroxy-acid dehydratase: ilvD.
10. (S)-3-Methyl-2-oxopentanoic acid <=> L-Isoleucine. L-Isoleucine + 2-Oxoglutarate <=> (S)-3-Methyl-2-oxopentanoic acid + L-Glutamate (R02199, EC 2.6.1.42). Catalysed by branched-chain amino acid aminotransferase: GT370_14810.

## Ornithine biosynthesis, glutamate => ornithine (module M00028, complete in this genome)
1. L-Glutamate => N-Acetyl-L-glutamate. Acetyl-CoA + L-Glutamate <=> CoA + N-Acetyl-L-glutamate (R00259, EC 2.3.1.1). Catalysed by glutamate N-acetyltransferase / amino-acid N-acetyltransferase: argJ (GT370_17780).
2. N-Acetyl-L-glutamate => N-Acetyl-L-glutamate 5-phosphate. ATP + N-Acetyl-L-glutamate <=> ADP + N-Acetyl-L-glutamate 5-phosphate (R02649, EC 2.7.2.8). Catalysed by acetylglutamate kinase: argB (GT370_07045).
3. N-Acetyl-L-glutamate 5-phosphate => N-Acetyl-L-glutamate 5-semialdehyde. N-Acetyl-L-glutamate 5-semialdehyde + Orthophosphate + NADP+ <=> N-Acetyl-L-glutamate 5-phosphate + NADPH + H+ (R03443, EC 1.2.1.38). Catalysed by N-acetyl-gamma-glutamyl-phosphate reductase: argC (GT370_02635).
4. N-Acetyl-L-glutamate 5-semialdehyde => N-Acetylornithine. N-Acetylornithine + 2-Oxoglutarate <=> N-Acetyl-L-glutamate 5-semialdehyde + L-Glutamate (R02283, EC 2.6.1.11). Catalysed by acetylornithine/N-succinyldiaminopimelate aminotransferase: GT370_17145.
5. N-Acetylornithine => L-Ornithine. N-Acetylornithine + H2O <=> Acetate + L-Ornithine (R00669, EC 3.5.1.16). Catalysed by acetylornithine deacetylase: argE (GT370_08250). Alternatively: N-Acetylornithine + L-Glutamate <=> L-Ornithine + N-Acetyl-L-glutamate (R02282, EC 2.3.1.35). Catalysed by glutamate N-acetyltransferase / amino-acid N-acetyltransferase: argJ.

## Pentose phosphate pathway, non-oxidative phase, fructose-6P => ribose-5P (module M00007, complete in this genome)
1. D-Fructose 6-phosphate + D-Glyceraldehyde 3-phosphate <=> D-Erythrose 4-phosphate + D-Xylulose 5-phosphate (R01067, EC 2.2.1.1). Catalysed by transketolase: GT370_19760, GT370_19765.
2. D-Erythrose 4-phosphate + D-Fructose 6-phosphate <=> Sedoheptulose 7-phosphate + D-Glyceraldehyde 3-phosphate. Sedoheptulose 7-phosphate + D-Glyceraldehyde 3-phosphate <=> D-Erythrose 4-phosphate + D-Fructose 6-phosphate (R08575, EC 2.2.1.2). Catalysed by transaldolase: fsa (GT370_02140).
3. Sedoheptulose 7-phosphate + D-Glyceraldehyde 3-phosphate <=> D-Ribose 5-phosphate + D-Xylulose 5-phosphate (R01641, EC 2.2.1.1). Catalysed by transketolase: GT370_19760, GT370_19765.
4. D-Xylulose 5-phosphate <=> D-Ribulose 5-phosphate. D-Ribulose 5-phosphate <=> D-Xylulose 5-phosphate (R01529, EC 5.1.3.1). Catalysed by ribulose-phosphate 3-epimerase: rpe (GT370_01425).
5. D-Ribulose 5-phosphate <=> D-Ribose 5-phosphate. D-Ribose 5-phosphate <=> D-Ribulose 5-phosphate (R01056, EC 5.3.1.6). Catalysed by ribose 5-phosphate isomerase B: rpiB (GT370_03935).

## Serine biosynthesis, glycerate-3P => serine (module M00020, complete in this genome)
1. 3-Phospho-D-glycerate <=> 3-Phosphonooxypyruvate. 3-Phospho-D-glycerate + NAD+ <=> 3-Phosphonooxypyruvate + NADH + H+ (R01513, EC 1.1.1.95). Catalysed by D-3-phosphoglycerate dehydrogenase / 2-oxoglutarate reductase: GT370_15085.
2. 3-Phosphonooxypyruvate <=> O-Phospho-L-serine. O-Phospho-L-serine + 2-Oxoglutarate <=> 3-Phosphonooxypyruvate + L-Glutamate (R04173, EC 2.6.1.52). Catalysed by phosphoserine aminotransferase: GT370_02960.
3. O-Phospho-L-serine => L-Serine. O-Phospho-L-serine + H2O <=> L-Serine + Orthophosphate (R00582, EC 3.1.3.3). Catalysed by phosphoserine phosphatase: serB (GT370_16355).

## Citrate cycle, first carbon oxidation, oxaloacetate => 2-oxoglutarate (module M00010, complete in this genome)
1. Oxaloacetate + Acetyl-CoA => Citrate. Citrate + CoA <=> Acetyl-CoA + H2O + Oxaloacetate (R00351, EC 2.3.3.1, 2.3.3.5). Catalysed by citrate synthase: gltA (GT370_06995); 2-methylcitrate synthase: prpC (GT370_12145).
2. Citrate => Isocitrate. Citrate <=> cis-Aconitate + H2O (R01325, EC 4.2.1.3). Catalysed by aconitate hydratase: acnA (GT370_06695). Then: Isocitrate <=> cis-Aconitate + H2O (R01900, EC 4.2.1.3). Catalysed by aconitate hydratase: acnA. Alternatively: Citrate <=> Isocitrate (R01324, EC 4.2.1.3). Catalysed by aconitate hydratase: acnA.
3. Isocitrate => 2-Oxoglutarate. Isocitrate + NADP+ <=> Oxalosuccinate + NADPH + H+ (R01899, EC 1.1.1.42). Catalysed by isocitrate dehydrogenase: GT370_02870. Then: Oxalosuccinate <=> 2-Oxoglutarate + CO2 (R00268, EC 1.1.1.42). Catalysed by isocitrate dehydrogenase: GT370_02870. Alternatively: Isocitrate + NADP+ <=> 2-Oxoglutarate + CO2 + NADPH + H+ (R00267, EC 1.1.1.42). Catalysed by isocitrate dehydrogenase: GT370_02870.

## Cysteine biosynthesis, serine => cysteine (module M00021, complete in this genome)
1. L-Serine => O-Acetyl-L-serine. L-Serine + Acetyl-CoA <=> O-Acetyl-L-serine + CoA (R00586, EC 2.3.1.30). Catalysed by serine O-acetyltransferase: cysE (GT370_01935), GT370_10785.
2. O-Acetyl-L-serine + Hydrogen sulfide => L-Cysteine. O-Acetyl-L-serine + Hydrogen sulfide <=> L-Cysteine + Acetate (R00897, EC 2.5.1.47). Catalysed by cysteine synthase: cysK (GT370_09475).

## Lysine biosynthesis, succinyl-DAP pathway, aspartate => lysine (module M00016, partly present)
1. L-Aspartate => 4-Phospho-L-aspartate. ATP + L-Aspartate <=> ADP + 4-Phospho-L-aspartate (R00480, EC 2.7.2.4). Catalysed by aspartate kinase: GT370_06055.
2. 4-Phospho-L-aspartate => L-Aspartate 4-semialdehyde. Reaction R02291. No gene is listed for this step.
3. L-Aspartate 4-semialdehyde => (2S,4S)-4-Hydroxy-2,3,4,5-tetrahydrodipicolinate. L-Aspartate 4-semialdehyde + Pyruvate <=> (2S,4S)-4-Hydroxy-2,3,4,5-tetrahydrodipicolinate + H2O (R10147, EC 4.3.3.7). Catalysed by 4-hydroxy-tetrahydrodipicolinate synthase: dapA (GT370_01550), GT370_08840, GT370_18570, GT370_20060.
4. (2S,4S)-4-Hydroxy-2,3,4,5-tetrahydrodipicolinate => 2,3,4,5-Tetrahydrodipicolinate. 2,3,4,5-Tetrahydrodipicolinate + NAD+ + H2O <=> (2S,4S)-4-Hydroxy-2,3,4,5-tetrahydrodipicolinate + NADH + H+ (R04198, EC 1.17.1.8). Catalysed by 4-hydroxy-tetrahydrodipicolinate reductase: dapB (GT370_02290). Alternatively: 2,3,4,5-Tetrahydrodipicolinate + NADP+ + H2O <=> (2S,4S)-4-Hydroxy-2,3,4,5-tetrahydrodipicolinate + NADPH + H+ (R04199, EC 1.17.1.8). Catalysed by 4-hydroxy-tetrahydrodipicolinate reductase: dapB.
5. 2,3,4,5-Tetrahydrodipicolinate => N-Succinyl-2-L-amino-6-oxoheptanedioate. Succinyl-CoA + 2,3,4,5-Tetrahydrodipicolinate + H2O <=> CoA + N-Succinyl-2-L-amino-6-oxoheptanedioate (R04365, EC 2.3.1.117). Catalysed by 2,3,4,5-tetrahydropyridine-2,6-dicarboxylate N-succinyltransferase: dapD (GT370_05515).
6. N-Succinyl-2-L-amino-6-oxoheptanedioate => N-Succinyl-LL-2,6-diaminoheptanedioate. N-Succinyl-LL-2,6-diaminoheptanedioate + 2-Oxoglutarate <=> N-Succinyl-2-L-amino-6-oxoheptanedioate + L-Glutamate (R04475, EC 2.6.1.17). Catalysed by acetylornithine/N-succinyldiaminopimelate aminotransferase: GT370_17145; N-succinyldiaminopimelate aminotransferase: GT370_16755.
7. N-Succinyl-LL-2,6-diaminoheptanedioate => LL-2,6-Diaminoheptanedioate. N-Succinyl-LL-2,6-diaminoheptanedioate + H2O <=> Succinate + LL-2,6-Diaminoheptanedioate (R02734, EC 3.5.1.18). Catalysed by succinyl-diaminopimelate desuccinylase: dapE (GT370_05510).
8. LL-2,6-Diaminoheptanedioate <=> meso-2,6-Diaminoheptanedioate (R02735, EC 5.1.1.7). Catalysed by diaminopimelate epimerase: dapF (GT370_14065).
9. meso-2,6-Diaminoheptanedioate => L-Lysine. meso-2,6-Diaminoheptanedioate <=> L-Lysine + CO2 (R00451, EC 4.1.1.20). Catalysed by diaminopimelate decarboxylase: lysA (GT370_02595).

## Histidine biosynthesis, PRPP => histidine (module M00026, partly present)
1. 5-Phospho-alpha-D-ribose 1-diphosphate => 1-(5-Phospho-D-ribosyl)-ATP. 1-(5-Phospho-D-ribosyl)-ATP + Diphosphate <=> ATP + 5-Phospho-alpha-D-ribose 1-diphosphate (R01071, EC 2.4.2.17). Catalysed by ATP phosphoribosyltransferase: hisG (GT370_08385).
2. 1-(5-Phospho-D-ribosyl)-ATP => Phosphoribosyl-AMP. 1-(5-Phospho-D-ribosyl)-ATP + H2O <=> Phosphoribosyl-AMP + Diphosphate (R04035, EC 3.6.1.31). Catalysed by phosphoribosyl-ATP pyrophosphohydrolase: GT370_04655.
3. Phosphoribosyl-AMP => 5-(5-Phospho-D-ribosylaminoformimino)-1-(5-phosphoribosyl)-imidazole-4-carboxamide. Phosphoribosyl-AMP + H2O <=> 5-(5-Phospho-D-ribosylaminoformimino)-1-(5-phosphoribosyl)-imidazole-4-carboxamide (R04037, EC 3.5.4.19). Catalysed by phosphoribosyl-AMP cyclohydrolase: hisI (GT370_06145).
4. 5-(5-Phospho-D-ribosylaminoformimino)-1-(5-phosphoribosyl)-imidazole-4-carboxamide <=> N-(5'-Phospho-D-1'-ribulosylformimino)-5-amino-1-(5''-phospho-D-ribosyl)-4-imidazolecarboxamide (R04640, EC 5.3.1.16). Catalysed by phosphoribosylformimino-5-aminoimidazole carboxamide ribotide isomerase: hisA (GT370_04645).
5. N-(5'-Phospho-D-1'-ribulosylformimino)-5-amino-1-(5''-phospho-D-ribosyl)-4-imidazolecarboxamide => D-erythro-1-(Imidazol-4-yl)glycerol 3-phosphate. N-(5'-Phospho-D-1'-ribulosylformimino)-5-amino-1-(5''-phospho-D-ribosyl)-4-imidazolecarboxamide + L-Glutamine <=> D-erythro-1-(Imidazol-4-yl)glycerol 3-phosphate + 1-(5'-Phosphoribosyl)-5-amino-4-imidazolecarboxamide + L-Glutamate (R04558, EC 4.3.2.10). Catalysed by imidazole glycerol-phosphate synthase subunit HisF: hisF (GT370_04650); imidazole glycerol-phosphate synthase subunit HisH: hisH (GT370_04635).
6. D-erythro-1-(Imidazol-4-yl)glycerol 3-phosphate => 3-(Imidazol-4-yl)-2-oxopropyl phosphate. D-erythro-1-(Imidazol-4-yl)glycerol 3-phosphate <=> 3-(Imidazol-4-yl)-2-oxopropyl phosphate + H2O (R03457, EC 4.2.1.19). Catalysed by imidazoleglycerol-phosphate dehydratase: hisB (GT370_04630).
7. 3-(Imidazol-4-yl)-2-oxopropyl phosphate => L-Histidinol phosphate. L-Histidinol phosphate + 2-Oxoglutarate <=> 3-(Imidazol-4-yl)-2-oxopropyl phosphate + L-Glutamate (R03243, EC 2.6.1.9). Catalysed by histidinol-phosphate aminotransferase: hisC (GT370_09545).
8. L-Histidinol phosphate => L-Histidinol. Reaction R03013. No gene is listed for this step.
9. L-Histidinol => L-Histidinal. Reaction R03012. No gene is listed for this step.
10. L-Histidinal => L-Histidine. Reaction R01163. No gene is listed for this step.

## Arginine biosynthesis, glutamate => acetylcitrulline => arginine (module M00845, partly present)
1. L-Glutamate => N-Acetyl-L-glutamate. Reaction R00259 (argJ), as in step 1 of module M00028.
2. N-Acetyl-L-glutamate => N-Acetyl-L-glutamate 5-phosphate. Reaction R02649 (argB), as in step 2 of module M00028.
3. N-Acetyl-L-glutamate 5-phosphate => N-Acetyl-L-glutamate 5-semialdehyde. Reaction R03443 (argC), as in step 3 of module M00028.
4. N-Acetyl-L-glutamate 5-semialdehyde => N-Acetylornithine. Reaction R02283 (GT370_17145), as in step 4 of module M00028.
5. N-Acetylornithine + Carbamoyl phosphate => N-Acetyl-L-citrulline. Reaction R07245. No gene is listed for this step.
6. N-Acetyl-L-citrulline => L-Citrulline. N-Acetyl-L-citrulline + H2O <=> Acetate + L-Citrulline (R09107, EC 3.5.1.16). Catalysed by acetylornithine deacetylase: argE.
7. L-Citrulline + L-Aspartate => N-(L-Arginino)succinate. Reaction R01954. No gene is listed for this step.
8. N-(L-Arginino)succinate => L-Arginine + Fumarate. N-(L-Arginino)succinate <=> Fumarate + L-Arginine (R01086, EC 4.3.2.1). Catalysed by argininosuccinate lyase: argH (GT370_02605).

## Shikimate pathway, phosphoenolpyruvate + erythrose-4P => chorismate (module M00022, partly present)
1. Phosphoenolpyruvate + D-Erythrose 4-phosphate => 2-Dehydro-3-deoxy-D-arabino-heptonate 7-phosphate. Phosphoenolpyruvate + D-Erythrose 4-phosphate + H2O <=> 2-Dehydro-3-deoxy-D-arabino-heptonate 7-phosphate + Orthophosphate (R01826, EC 2.5.1.54). Catalysed by 3-deoxy-7-phosphoheptulonate synthase: GT370_16430.
2. 2-Dehydro-3-deoxy-D-arabino-heptonate 7-phosphate => 3-Dehydroquinate. Reaction R03083. No gene is listed for this step.
3. 3-Dehydroquinate => 3-Dehydroshikimate. Reaction R03084. No gene is listed for this step.
4. 3-Dehydroshikimate => Shikimate. Shikimate + NADP+ <=> 3-Dehydroshikimate + NADPH + H+ (R02413, EC 1.1.1.25). Catalysed by shikimate dehydrogenase: GT370_17135.
5. Shikimate => Shikimate 3-phosphate. ATP + Shikimate <=> ADP + Shikimate 3-phosphate (R02412, EC 2.7.1.71). Catalysed by shikimate kinase: GT370_11025.
6. Shikimate 3-phosphate => 5-O-(1-Carboxyvinyl)-3-phosphoshikimate. Phosphoenolpyruvate + Shikimate 3-phosphate <=> Orthophosphate + 5-O-(1-Carboxyvinyl)-3-phosphoshikimate (R03460, EC 2.5.1.19). Catalysed by 3-phosphoshikimate 1-carboxyvinyltransferase: aroA (GT370_01620).
7. 5-O-(1-Carboxyvinyl)-3-phosphoshikimate => Chorismate. 5-O-(1-Carboxyvinyl)-3-phosphoshikimate <=> Chorismate + Orthophosphate (R01714, EC 4.2.3.5). Catalysed by chorismate synthase: aroC (GT370_04035).

## Tryptophan biosynthesis, chorismate => tryptophan (module M00023, partly present)
1. Chorismate => Anthranilate. Chorismate + Ammonia <=> Anthranilate + Pyruvate + H2O (R00985, EC 4.1.3.27). Catalysed by anthranilate synthase component II: GT370_11325. Alternatively: Chorismate + L-Glutamine <=> Anthranilate + Pyruvate + L-Glutamate (R00986, EC 4.1.3.27). Catalysed by anthranilate synthase component II: GT370_11325.
2. Anthranilate => N-(5-Phospho-D-ribosyl)anthranilate. Reaction R01073. No gene is listed for this step.
3. N-(5-Phospho-D-ribosyl)anthranilate <=> 1-(2-Carboxyphenylamino)-1-deoxy-D-ribulose 5-phosphate (R03509, EC 5.3.1.24). Catalysed by phosphoribosylanthranilate isomerase: GT370_02120.
4. 1-(2-Carboxyphenylamino)-1-deoxy-D-ribulose 5-phosphate => Indoleglycerol phosphate. 1-(2-Carboxyphenylamino)-1-deoxy-D-ribulose 5-phosphate <=> Indoleglycerol phosphate + CO2 + H2O (R03508, EC 4.1.1.48). Catalysed by indole-3-glycerol phosphate synthase: trpC (GT370_11315).
5. Indoleglycerol phosphate => L-Tryptophan. L-Serine + Indoleglycerol phosphate <=> L-Tryptophan + D-Glyceraldehyde 3-phosphate + H2O (R02722, EC 4.2.1.20). Catalysed by tryptophan synthase alpha chain: trpA (GT370_02855); tryptophan synthase beta chain: trpB (GT370_02860).

## Glycolysis, core module involving three-carbon compounds (module M00002, partly present)
1. Glycerone phosphate <=> D-Glyceraldehyde 3-phosphate. D-Glyceraldehyde 3-phosphate <=> Glycerone phosphate (R01015, EC 5.3.1.1). Catalysed by triosephosphate isomerase (TIM): tpiA (GT370_11345).
2. D-Glyceraldehyde 3-phosphate <=> 3-Phospho-D-glyceroyl phosphate. Reaction R01061 or R01063. No gene is listed for this step.
3. 3-Phospho-D-glyceroyl phosphate <=> 3-Phospho-D-glycerate. Reaction R01512. No gene is listed for this step.
4. 3-Phospho-D-glycerate <=> 2-Phospho-D-glycerate. 2-Phospho-D-glycerate <=> 3-Phospho-D-glycerate (R01518, EC 5.4.2.12). Catalysed by 2,3-bisphosphoglycerate-independent phosphoglycerate mutase: gpmI (GT370_06815).
5. 2-Phospho-D-glycerate <=> Phosphoenolpyruvate. 2-Phospho-D-glycerate <=> Phosphoenolpyruvate + H2O (R00658, EC 4.2.1.11). Catalysed by enolase 1/2/3: eno (GT370_01750).
6. Phosphoenolpyruvate => Pyruvate. ATP + Pyruvate <=> ADP + Phosphoenolpyruvate (R00200, EC 2.7.1.40). Catalysed by pyruvate kinase: pyk (GT370_11755).

## Proline biosynthesis, glutamate => proline (module M00015, partly present)
1. L-Glutamate => L-Glutamyl 5-phosphate. ATP + L-Glutamate <=> ADP + L-Glutamyl 5-phosphate (R00239, EC 2.7.2.11). Catalysed by glutamate 5-kinase: proB (GT370_14525).
2. L-Glutamyl 5-phosphate => L-Glutamate 5-semialdehyde. L-Glutamate 5-semialdehyde + Orthophosphate + NADP+ <=> L-Glutamyl 5-phosphate + NADPH + H+ (R03313, EC 1.2.1.41). Catalysed by glutamate-5-semialdehyde dehydrogenase: GT370_06790.
3. L-Glutamate 5-semialdehyde => (S)-1-Pyrroline-5-carboxylate. L-Glutamate 5-semialdehyde <=> (S)-1-Pyrroline-5-carboxylate + H2O (R03314). Non-enzymatic.
4. (S)-1-Pyrroline-5-carboxylate => L-Proline. Reaction R01251. No gene is listed for this step.

## Further reactions
  L-Homoserine => O-Succinyl-L-homoserine. Succinyl-CoA + L-Homoserine <=> CoA + O-Succinyl-L-homoserine (R01777, EC 2.3.1.46). Catalysed by homoserine O-acetyltransferase/O-succinyltransferase: GT370_09535.
  L-Cystathionine => L-Homocysteine. L-Cystathionine + H2O <=> L-Homocysteine + Ammonia + Pyruvate (R01286, EC 4.4.1.13). Catalysed by cysteine-S-conjugate beta-lyase: metC (GT370_01190).
  L-Threonine => 2-Oxobutanoate. L-Threonine <=> 2-Oxobutanoate + Ammonia (R00996, EC 4.3.1.19). Catalysed by threonine dehydratase: GT370_16715.
  L-Methionine => S-Adenosyl-L-methionine. Orthophosphate + Diphosphate + S-Adenosyl-L-methionine <=> ATP + L-Methionine + H2O (R00177, EC 2.5.1.6). Catalysed by S-adenosylmethionine synthetase: metK (GT370_02295).
  O-Phospho-L-homoserine => L-Threonine. O-Phospho-L-homoserine + H2O <=> L-Threonine + Orthophosphate (R01466, EC 4.2.3.1). Catalysed by threonine synthase: thrC (GT370_16085).
  D-Fructose 1,6-bisphosphate <=> D-Glyceraldehyde 3-phosphate. D-Fructose 1,6-bisphosphate <=> Glycerone phosphate + D-Glyceraldehyde 3-phosphate (R01068, EC 4.1.2.13). Catalysed by fructose-bisphosphate aldolase, class I: GT370_02080.
  (R)-2-Methylmalate => 2-Methylmaleate. (R)-2-Methylmalate <=> 2-Methylmaleate + H2O (R03896, EC 4.2.1.35). Catalysed by 3-isopropylmalate/(R)-2-methylmalate dehydratase large subunit: leuC (GT370_12245); 3-isopropylmalate/(R)-2-methylmalate dehydratase small subunit: leuD (GT370_12250).
  2-Methylmaleate => D-erythro-3-Methylmalate. 2-Methylmaleate + H2O <=> D-erythro-3-Methylmalate (R03898, EC 4.2.1.35). Catalysed by 3-isopropylmalate/(R)-2-methylmalate dehydratase large subunit: leuC; 3-isopropylmalate/(R)-2-methylmalate dehydratase small subunit: leuD.
  Prephenate => Phenylpyruvate. Prephenate <=> Phenylpyruvate + H2O + CO2 (R01373, EC 4.2.1.51). Catalysed by prephenate dehydratase: GT370_17060.
  Phenylpyruvate => L-Phenylalanine. L-Phenylalanine + 2-Oxoglutarate <=> Phenylpyruvate + L-Glutamate (R00694, EC 2.6.1.1, 2.6.1.9). Catalysed by aspartate aminotransferase: GT370_09385; histidinol-phosphate aminotransferase: hisC.
  Prephenate => 3-(4-Hydroxyphenyl)pyruvate. Prephenate + NAD+ <=> 3-(4-Hydroxyphenyl)pyruvate + CO2 + NADH + H+ (R01728, EC 1.3.1.12). Catalysed by cyclohexadieny/prephenate dehydrogenase: GT370_09550.
  3-(4-Hydroxyphenyl)pyruvate => L-Tyrosine. L-Tyrosine + 2-Oxoglutarate <=> 3-(4-Hydroxyphenyl)pyruvate + L-Glutamate (R00734, EC 2.6.1.1, 2.6.1.9). Catalysed by aspartate aminotransferase: GT370_09385; histidinol-phosphate aminotransferase: hisC.
  L-Arogenate => L-Tyrosine. L-Arogenate + NAD+ <=> L-Tyrosine + CO2 + NADH + H+ (R00732, EC 1.3.1.43). Catalysed by cyclohexadieny/prephenate dehydrogenase: GT370_09550.
  L-Arogenate => L-Phenylalanine. L-Arogenate <=> L-Phenylalanine + H2O + CO2 (R00691, EC 4.2.1.51). Catalysed by prephenate dehydratase: GT370_17060.
  D-Ribose 5-phosphate => 5-Phospho-alpha-D-ribose 1-diphosphate. ATP + D-Ribose 5-phosphate <=> AMP + 5-Phospho-alpha-D-ribose 1-diphosphate (R01049, EC 2.7.6.1). Catalysed by ribose-phosphate pyrophosphokinase: GT370_01770.
  3-Methyl-2-oxobutanoic acid => alpha-Isopropylmalate. alpha-Isopropylmalate + CoA <=> Acetyl-CoA + 3-Methyl-2-oxobutanoic acid + H2O (R01213, EC 2.3.3.13). Catalysed by 2-isopropylmalate synthase: GT370_00610.
  alpha-Isopropylmalate => (2R,3S)-3-Isopropylmalate. (2R,3S)-3-Isopropylmalate <=> alpha-Isopropylmalate (R10170, EC 4.2.1.33). Catalysed by 3-isopropylmalate/(R)-2-methylmalate dehydratase large subunit: leuC; 3-isopropylmalate/(R)-2-methylmalate dehydratase small subunit: leuD.
  L-Aspartate <=> Oxaloacetate. L-Aspartate + 2-Oxoglutarate <=> Oxaloacetate + L-Glutamate (R00355, EC 2.6.1.1). Catalysed by aspartate aminotransferase: GT370_09385.
  L-Glutamate => L-Glutamine. ATP + L-Glutamate + Ammonia <=> ADP + Orthophosphate + L-Glutamine (R00253, EC 6.3.1.2). Catalysed by glutamine synthetase: GT370_07620, GT370_16210, glnA (GT370_16745).
  Glycine <=> L-Serine. 5,10-Methylenetetrahydrofolate + Glycine + H2O <=> Tetrahydrofolate + L-Serine (R00945, EC 2.1.2.1). Catalysed by glycine hydroxymethyltransferase: GT370_03940.
  L-Serine => Pyruvate. L-Serine <=> Pyruvate + Ammonia (R00220, EC 4.3.1.19). Catalysed by threonine dehydratase: GT370_16715.
  O-Phospho-L-serine => L-Cysteine. O-Phospho-L-serine + Hydrogen sulfide <=> L-Cysteine + Orthophosphate (R07274, EC 2.5.1.47). Catalysed by cysteine synthase: cysK.
  L-Leucine <=> 4-Methyl-2-oxopentanoate. L-Leucine + 2-Oxoglutarate <=> 4-Methyl-2-oxopentanoate + L-Glutamate (R01090, EC 2.6.1.42). Catalysed by branched-chain amino acid aminotransferase: GT370_14810.

## Modules complete in this genome
  Valine/isoleucine biosynthesis, pyruvate => valine / 2-oxobutanoate => isoleucine (M00019)
  Serine biosynthesis, glycerate-3P => serine (M00020)
  Cysteine biosynthesis, serine => cysteine (M00021)
  Ornithine biosynthesis, glutamate => ornithine (M00028)
  Citrate cycle, first carbon oxidation, oxaloacetate => 2-oxoglutarate (M00010)
  PRPP biosynthesis, ribose-5P => PRPP (M00005)
  Pentose phosphate pathway, non-oxidative phase, fructose-6P => ribose-5P (M00007)
  Isoleucine biosynthesis, threonine => 2-oxobutanoate => isoleucine (M00570)
